Path2Models BMID000000142386: Ethylbenzene degradation
Organism: Serratia sp. AS13
1 reaction and 1 gene.
The model assigns no subsystems; reactions are grouped by the KEGG pathway of their KEGG reaction, so a group may be only a fragment of its pathway. Arrows are two-way because the pipeline did not curate directions.

1. R05440, EC 1.14.12.-
   H(+) + NADH(2-) + ethylbenzene + dioxygen ⇌ cis-1,2-dihydro-3-ethylcatechol + NAD(+)  (intracellular)
   Genes: SerAS13_4176